iJN746 (federatedcloud/DouglasMetabolicModels): Exchange and demand reactions
Organism: Pseudomonas putida KT2440
109 reactions.

Boundary reactions, cytosol, leaves the system: Aminoacetaldehyde; C100 Medium chain length Polyhydroxyalkanoate; C120 Medium chain length Polyhydroxyalkanoate; C121 Medium chain length Polyhydroxyalkanoate; C140 Medium chain length Polyhydroxyalkanoate; C141 Medium chain length Polyhydroxyalkanoate; C60 Medium chain length Polyhydroxyalkanoate; C80 Medium chain length Polyhydroxyalkanoate; 5 Deoxyadenosine; Formaldehyde; Medium chain length Polyhydroxyalkanoate Total; Propanal; pentanal.

Boundary reactions, extra_organism, leaves the system: 2 Dehydro 3 deoxy D gluconate; 2 Dehydro D gluconate; 3 4 Dihydroxybenzoate; 3 4 Dihydroxy trans cinnamate; 3 Oxoadipate; 4 Aminobutanoate; 4 Hydroxybenzoate; trans 4 Hydroxycinnamate; Acetate; cis Aconitate; 2 Oxoglutarate; L Alanine; L Arginine; L Aspartate; Benzoate; Catechol; Choline; Choline sulfate; Citrate; Coniferol; L Carnitine; L Cysteine; Decanoate n C100; Dodecanoate n C120; ethanesulfonate; Ferulate; D Fructose; Fumarate; Gallic acid; D Gluconate; L Glutamate; D Glyceraldehyde; Glycine betaine; Glycerol; Glycolate; Hexadecanoate n C160; L Histidine; Hexanoate n C60; Isocitrate; L Isoleucine; Isethionic acid; D Lactate; L Lactate; L Leucine; L Lysine; m Xylene; L Malate; L Methionine; methanesulfonate; Nicotinate; nickel; Nitrite; octanoate n C80; Ornithine; p methyltoluene; Phenylacetic acid; pentanesulfonate; L Phenylalanine; Propionate n C30; L Proline; Putrescine; Quinate; D Ribose; L Serine; Spermidine; Succinate; Taurine; L Threonine; Toluene; Thiosulfate; tetradecanoate n C140; L Tyrosine; L Valine; Vanillin; Vanillate.

Boundary reactions, extra_organism, both ways: CO2; Co2; Fe2; D Glucose; H2; H2O; H; Bicarbonate; Sodium; Ammonium; O2; Phosphate; Sulfate.

Boundary reactions, extra_organism, closed by default: Glycine.

Boundary reactions, cytosol, both ways: 5 Methyltetrahydropteroyltri L glutamate; DNA 5 methylcytosine; DNA; Medium chain length Polyhydroxyalkanoate growing R; Pyrroloquinoline quinone; Reduced pyrroloquinoline quinone; Tetrahydropteroyltri L glutamate.